Cardiolipin Biosynthesis CL(13:0/a-21:0/24:0/a-25:0) (SMP0196948)

Organism: Homo sapiens
Category: Metabolite Pathway / Metabolic

Summary:
Cardiolipin (CL) is an important component of the inner mitochondrial membrane where it constitutes about 20% of the total lipid composition. It is essential for the optimal function of numerous enzymes that are involved in mitochondrial energy metabolism (Wikipedia). Cardiolipin biosynthesis occurs mainly in the mitochondria, but there also exists an alternative synthesis route for CDP-diacylglycerol that takes place in the endoplasmic reticulum. This second route may supplement this pathway. All membrane-localized enzymes are coloured dark green in the image. First, dihydroxyacetone phosphate (or glycerone phosphate) from glycolysis is used by the cytosolic enzyme glycerol-3-phosphate dehydrogenase [NAD(+)] to synthesize sn-glycerol 3-phosphate. Second, the mitochondrial outer membrane enzyme glycerol-3-phosphate acyltransferase esterifies an acyl-group to the sn-1 position of sn-glycerol 3-phosphate to form 1-acyl-sn-glycerol 3-phosphate (lysophosphatidic acid or LPA). Third, the enzyme 1-acyl-sn-glycerol-3-phosphate acyltransferase converts LPA into phosphatidic acid (PA or 1,2-diacyl-sn-glycerol 3-phosphate) by esterifying an acyl-group to the sn-2 position of the glycerol backbone. PA is then transferred to the inner mitochondrial membrane to continue cardiolipin synthesis. Fourth, magnesium-dependent phosphatidate cytidylyltransferase catalyzes the conversion of PA into CDP-diacylglycerol. Fifth, CDP-diacylglycerol--glycerol-3-phosphate 3-phosphatidyltransferase synthesizes phosphatidylglycerophosphate (PGP). Sixth, phosphatidylglycerophosphatase and protein-tyrosine phosphatase dephosphorylates PGP to form phosphatidylglycerol (PG). Last, cardiolipin synthase catalyzes the synthesis of cardiolipin by transferring a phosphatidyl group from a second CDP-diacylglycerol to PG. It requires a divalent metal cation cofactor.

References:
PMID 16678169, PMID 21173190, PMID 22409430, PMID 16460752, PMID 24549054, PMID 7772607, PMID 14702039, PMID 17974005